PlantCoreMetabolism v1.3.0 (Toepfer-Lab/cobramod): histidinebiosynthesis
Organism: an organism or community that the file does not name
10 reactions.

- 0.8 PRPP + 0.2 aPRPP + 0.9 ATP + 0.1 aATP => 0.55 PPi + 0.45 bPPI + 0.75 H+ + PHOSPHORIBOSYL-ATP in the plastid. ATPPHOSPHORIBOSYLTRANS-RXN:NIL (EC 2.4.2.17), no gene assigned.
- H2O + PHOSPHORIBOSYL-ATP => 0.55 PPi + 0.45 bPPI + 1.45 H+ + PHOSPHORIBOSYL-AMP in the plastid. HISTPRATPHYD-RXN:Phosphoribosyl-ATP pyrophosphatase (EC 3.6.1.31), no gene assigned.
- PHOSPHORIBOSYL-AMP + H2O => PHOSPHORIBOSYL-FORMIMINO-AICAR-P in the plastid. HISTCYCLOHYD-RXN:Phosphoribosyl-AMP cyclohydrolase (EC 3.5.4.19), no gene assigned.
- PHOSPHORIBOSYL-FORMIMINO-AICAR-P => PHOSPHORIBULOSYL-FORMIMINO-AICAR-P in the plastid. PRIBFAICARPISOM-RXN:N-(5'-phospho-D-ribosylformimino)-5-amino-1-(5''-phosphoribosyl)-4- imidazole carboxamide isomerase (EC 5.3.1.16), no gene assigned.
- PHOSPHORIBULOSYL-FORMIMINO-AICAR-P + L-Glutamine => H+ + AICAR + D-ERYTHRO-IMIDAZOLE-GLYCEROL-P + L-Glutamate in the plastid. GLUTAMIDOTRANS-RXN:NIL (EC 2.4.2.-), no gene assigned.
- D-ERYTHRO-IMIDAZOLE-GLYCEROL-P => IMIDAZOLE-ACETOL-P + H2O in the plastid. IMIDPHOSDEHYD-RXN:Imidazoleglycerol-phosphate dehydratase (EC 4.2.1.19), no gene assigned.
- L-Glutamate + IMIDAZOLE-ACETOL-P => 2-KETOGLUTARATE + L-HISTIDINOL-P in the plastid. HISTAMINOTRANS-RXN:Histidinol-phosphate aminotransferase (EC 2.6.1.9), no gene assigned.
- L-HISTIDINOL-P + H2O => L-Histidinol + Pi in the plastid. HISTIDPHOS-RXN:Histidinol-phosphatase (EC 3.1.3.15), no gene assigned.
- NAD + L-Histidinol => 1.35 H+ + 0.35 L-Histidinal + NADH + 0.65 bHISTIDINAL in the plastid. HISTOLDEHYD-RXN:Histidinol dehydrogenase (EC 1.1.1.23), no gene assigned.
- H2O + 0.35 L-Histidinal + NAD + 0.65 bHISTIDINAL => 1.65 H+ + NADH + L-Histidine in the plastid. HISTALDEHYD-RXN:Histidinol dehydrogenase (EC 1.1.1.23), no gene assigned.